Pathway: C5-Branched dibasic acid metabolism - Vibrio sp. J383
KEGG pathway viz00660
Organism: Vibrio sp. J383 (Prokaryotes > Bacteria > other Gammaproteobacteria > Vibrio)
Projected from a reference pathway through KEGG orthologs, so not all of it need apply to this organism.
Only part of this genome's gene assignments is listed here.
Class: Metabolism > Carbohydrate metabolism

Isoleucine biosynthesis, pyruvate => 2-oxobutanoate (module M00535, partly present):
Step 1: Pyruvate => (R)-2-Methylmalate. Reaction R07399.
Step 2: (R)-2-Methylmalate <=> 2-Methylmaleate. (R)-2-Methylmalate <=> 2-Methylmaleate + H2O (R03896, EC 4.2.1.35). Catalysed by 3-isopropylmalate/(R)-2-methylmalate dehydratase large subunit: leuC (M4S28_03170); 3-isopropylmalate/(R)-2-methylmalate dehydratase small subunit: leuD (M4S28_03165).
Step 3: 2-Methylmaleate <=> D-erythro-3-Methylmalate. 2-Methylmaleate + H2O <=> D-erythro-3-Methylmalate (R03898, EC 4.2.1.35). Catalysed by 3-isopropylmalate/(R)-2-methylmalate dehydratase large subunit: leuC; 3-isopropylmalate/(R)-2-methylmalate dehydratase small subunit: leuD.
Step 4: D-erythro-3-Methylmalate <=> 2-Oxobutanoate. 2-Oxobutanoate + CO2 + NADH + H+ <=> D-erythro-3-Methylmalate + NAD+ (R00994, EC 1.1.1.85). Catalysed by 3-isopropylmalate dehydrogenase: leuB (M4S28_03175).

Further reactions:
Pyruvate => (S)-2-Acetolactate. (S)-2-Acetolactate + CO2 <=> 2 Pyruvate (R00226, EC 2.2.1.6). Catalysed by acetolactate synthase I/III small subunit: ilvN (M4S28_03225); acetolactate synthase II small subunit: ilvM (M4S28_01215).
Itaconate <=> Itaconyl-CoA. ATP + Itaconate + CoA <=> ADP + Orthophosphate + Itaconyl-CoA (R02404, EC 6.2.1.5). Catalysed by succinyl-CoA synthetase alpha subunit: sucD (M4S28_13060); succinyl-CoA synthetase beta subunit: sucC (M4S28_13065).
